Lactobacillus rhamnosus strain WQ2 (Tjmoutinho/Lactobacillus): Anthocyanin biosynthesis
Organism: Lacticaseibacillus rhamnosus
6 reactions and 1 gene.
The model file names no subsystems; reactions are grouped by the subsystem or pathway that their identifiers have in BiGG, VMH, KEGG or MetaCyc, so a group may be only a fragment of its pathway.

1. hydroxycinnamoyl-CoA:anthocyanidin 3,5-diglucoside 5-O-glucoside-6'''-O-hydroxycinnamoyltransferase (rxn07670_c), EC 2.3.1.153
   4-Coumaroyl-CoA + Pelargonin <=> CoA + Pelargonidin 3-O-beta-D-glucoside 5-O-(6-coumaroyl-beta-D-glucoside)  (cytosol)
   Genes: 47715_._249_._peg_._2184

2. hydroxycinnamoyl-CoA:anthocyanidin 3,5-diglucoside 5-O-glucoside-6'''-O-hydroxycinnamoyltransferase (rxn07721_c), EC 2.3.1.153
   Caffeoyl-CoA + Cyanin <=> CoA + Cyanidin 3-glucoside 5-caffeoylglucoside  (cytosol)
   Genes: 47715_._249_._peg_._2184

3. hydroxycinnamoyl-CoA:anthocyanidin 3,5-diglucoside 5-O-glucoside-6'''-O-hydroxycinnamoyltransferase (rxn07734_c), EC 2.3.1.153
   Caffeoyl-CoA + Delphin <=> CoA + Delphinidin 3-glucoside 5-caffoyl-glucoside  (cytosol)
   Genes: 47715_._249_._peg_._2184

4. hydroxycinnamoyl-CoA:anthocyanidin 3,5-diglucoside 5-O-glucoside-6'''-O-hydroxycinnamoyltransferase (rxn07673_c), EC 2.3.1.153
   4-Coumaroyl-CoA + Delphin <=> CoA + Delphinidin 3-O-beta-D-glucoside 5-O-(6-coumaroyl-beta-D-glucoside)  (cytosol)
   Genes: 47715_._249_._peg_._2184

5. hydroxycinnamoyl-CoA:anthocyanidin 3,5-diglucoside 5-O-glucoside-6'''-O-hydroxycinnamoyltransferase (rxn07720_c), EC 2.3.1.153
   Caffeoyl-CoA + Pelargonin <=> CoA + Pelargonidin 3-glucoside 5-caffeoylglucoside  (cytosol)
   Genes: 47715_._249_._peg_._2184

6. hydroxycinnamoyl-CoA:anthocyanidin 3,5-diglucoside 5-O-glucoside-6'''-O-hydroxycinnamoyltransferase (rxn07672_c), EC 2.3.1.153
   4-Coumaroyl-CoA + Cyanin <=> CoA + Cyanidin 3-O-beta-D-glucoside 5-O-(6-coumaroyl-beta-D-glucoside)  (cytosol)
   Genes: 47715_._249_._peg_._2184